One subsystem of 428 (emmaatlls/git_repository_emma), a genome-scale metabolic model of an organism or community that the file does not name: 3 reactions and 3 genes.
The model file names no subsystems; reactions are grouped by the subsystem or pathway that their identifiers have in BiGG, VMH, KEGG or MetaCyc, so a group may be only a fragment of its pathway.

1. Hydroxymethylglutaryl-CoA lyase, EC 4.1.3.4
   Hydroxymethylglutaryl CoA → Acetoacetate + Acetyl-CoA  (cytosol)
   Genes: IHNGAE_01023 or IHNGAE_04779

2. MECDPDH4E
   2-C-methyl-D-erythritol 2,4-cyclodiphosphate + Reduced ferredoxin + H+ ⇌ Oxidized ferredoxin + 1-hydroxy-2-methyl-2-(E)-butenyl 4-diphosphate + H2O  (cytosol)
   Genes: IHNGAE_03725

3. 2C-methyl-D-erythritol 2,4 cyclodiphosphate dehydratase
   2-C-methyl-D-erythritol 2,4-cyclodiphosphate + NADPH → 1-hydroxy-2-methyl-2-(E)-butenyl 4-diphosphate + H2O + NADP+  (cytosol)
   Genes: IHNGAE_03725

Subsystem: Terpenoid backbone biosynthesis